One subsystem of AGORA2 Klebsiella pneumoniae subsp pneumoniae WGLW2, a genome-scale metabolic model of Klebsiella pneumoniae subsp pneumoniae WGLW2, version 2.01: 137 reactions and 19 genes (part 1 of 2).
Reactions are grouped by the subsystem they have in other AGORA2 strains.

1. acyl-CoA dehydrogeanse (hexanoyl-CoA), irreversible
   Flavin adenine dinucleotide oxidized + Hexanoyl-CoA (n-C6:0CoA) -> Flavin adenine dinucleotide reduced + trans-Hex-2-enoyl-CoA  (cytoplasm)
   Genes: HMPREF1306_RS21865 or HMPREF1306_RS21875 or WP_004178746.1

2. acyl-CoA dehydrogenase (octanoyl-CoA), EC 1.3.3.6, 1.3.8.7, 1.3.8.8
   Flavin adenine dinucleotide oxidized + Octanoyl-CoA (n-C8:0CoA) <-> Flavin adenine dinucleotide reduced + trans-Oct-2-enoyl-CoA  (cytoplasm)
   Genes: WP_004178746.1 or HMPREF1306_RS21875 or HMPREF1306_RS21865

3. 3-hydroxyacyl-CoA dehydratase (3-hydroxyoctanoyl-CoA), EC 4.2.1.17
   (S)-3-Hydroxyoctanoyl-CoA <-> Water + trans-Oct-2-enoyl-CoA  (cytoplasm)
   Genes: HMPREF1306_RS09960 or HMPREF1306_RS02215

4. acyl-CoA dehydrogenase (decanoyl-CoA), EC 1.3.99.3
   Decanoyl-CoA (n-C10:0CoA) + Flavin adenine dinucleotide oxidized <-> trans-Dec-2-enoyl-CoA + Flavin adenine dinucleotide reduced  (cytoplasm)
   Genes: WP_004178746.1 or HMPREF1306_RS21875 or HMPREF1306_RS21865

5. 3-hydroxyacyl-CoA dehydratase (3-hydroxydecanoyl-CoA), EC 4.2.1.17
   (S)-3-Hydroxydecanoyl-CoA <-> trans-Dec-2-enoyl-CoA + Water  (cytoplasm)
   Genes: HMPREF1306_RS02215 or HMPREF1306_RS09960

6. acyl-CoA dehydrogenase (dodecanoyl-CoA), EC 1.3.3.6, 1.3.8.7, 1.3.8.8
   Dodecanoyl-CoA (n-C12:0CoA) + Flavin adenine dinucleotide oxidized <-> trans-Dodec-2-enoyl-CoA + Flavin adenine dinucleotide reduced  (cytoplasm)
   Genes: HMPREF1306_RS21865 or HMPREF1306_RS21875 or WP_004178746.1

7. 3-hydroxyacyl-CoA dehydratase (3-hydroxydodecanoyl-CoA), EC 4.2.1.17
   (S)-3-Hydroxydodecanoyl-CoA <-> trans-Dodec-2-enoyl-CoA + Water  (cytoplasm)
   Genes: HMPREF1306_RS09960 or HMPREF1306_RS02215

8. 10-methyl-trans-undec-2-enoyl-ACPNAD+ oxidoreductase (A-specific), EC 1.3.1.9
   10-methyl-trans-undec-2-enoyl-ACP + proton + Nicotinamide adenine dinucleotide - reduced -> 10-methyl-undecanoyl-ACP + Nicotinamide adenine dinucleotide  (cytoplasm)
   Genes: HMPREF1306_RS17035

9. 10-methyl-undecanoyl-ACPmalonyl-[acyl-carrier-protein] C-acyltransferase (decarboxylating), EC 2.3.1.41
   10-methyl-undecanoyl-ACP + proton + Malonyl-[acyl-carrier protein] -> 12-methyl-3-oxo-tridecanoyl-ACP + acyl carrier protein + Carbon dioxide  (cytoplasm)
   Genes: HMPREF1306_RS18025 and HMPREF1306_RS18005

10. 12-methyl-3-oxo-tridecanoyl-ACPNADP+ oxidoreductase, EC 1.1.1.100
   12-methyl-3-oxo-tridecanoyl-ACP + proton + Nicotinamide adenine dinucleotide phosphate - reduced <-> 12-methyl-3-hydroxy-tridecanoyl-ACP + Nicotinamide adenine dinucleotide phosphate  (cytoplasm)
   Genes: HMPREF1306_RS18015 or HMPREF1306_RS19380 or HMPREF1306_RS15160 or HMPREF1306_RS22470

11. Fatty-acyl-ACP synthase (n-C14:0ACP), reversed
   acyl carrier protein + Carbon dioxide + Water + Myristoyl-ACP (n-C14:0ACP) + 2 Nicotinamide adenine dinucleotide phosphate -> Dodecanoyl-ACP (n-C12:0ACP) + 3 proton + Malonyl-[acyl-carrier protein] + 2 Nicotinamide adenine dinucleotide phosphate - reduced  (cytoplasm)

12. 3-oxoacyl-[acyl-carrier-protein] synthase (n-C14:0), EC 2.3.1.41
   Dodecanoyl-ACP (n-C12:0ACP) + proton + Malonyl-[acyl-carrier protein] -> 3-Oxotetradecanoyl-[acyl-carrier protein] + acyl carrier protein + Carbon dioxide  (cytoplasm)
   Genes: (HMPREF1306_RS18025 and HMPREF1306_RS18005) or HMPREF1306_RS10005

13. 3-oxoacyl-[acyl-carrier-protein] reductase (n-C14:0), EC 1.1.1.100
   3-Oxotetradecanoyl-[acyl-carrier protein] + proton + Nicotinamide adenine dinucleotide phosphate - reduced <-> (R)-3-Hydroxytetradecanoyl-[acyl-carrier protein] + Nicotinamide adenine dinucleotide phosphate  (cytoplasm)
   Genes: HMPREF1306_RS22470 or HMPREF1306_RS15160 or HMPREF1306_RS19380 or HMPREF1306_RS18015

14. 3-hydroxyacyl-[acyl-carrier-protein] dehydratase (n-C14:0), EC 4.2.1.59
   (R)-3-Hydroxytetradecanoyl-[acyl-carrier protein] -> Water + trans-Tetradec-2-enoyl-[acyl-carrier protein]  (cytoplasm)

15. enoyl-[acyl-carrier-protein] reductase (NADH) (n-C14:0), EC 1.3.1.9
   proton + Nicotinamide adenine dinucleotide - reduced + trans-Tetradec-2-enoyl-[acyl-carrier protein] -> Myristoyl-ACP (n-C14:0ACP) + Nicotinamide adenine dinucleotide  (cytoplasm)
   Genes: HMPREF1306_RS17035

16. 3-oxoacyl-[acyl-carrier-protein] synthase (n-C16:0), EC 2.3.1.41
   proton + Malonyl-[acyl-carrier protein] + Myristoyl-ACP (n-C14:0ACP) -> 3-Oxohexadecanoyl-[acyl-carrier protein] + acyl carrier protein + Carbon dioxide  (cytoplasm)
   Genes: (HMPREF1306_RS18025 and HMPREF1306_RS18005) or HMPREF1306_RS10005

17. 3-oxoacyl-[acyl-carrier-protein] reductase (n-C16:0), EC 1.1.1.100
   3-Oxohexadecanoyl-[acyl-carrier protein] + proton + Nicotinamide adenine dinucleotide phosphate - reduced <-> R-3-hydroxypalmitoyl-[acyl-carrier protein] + Nicotinamide adenine dinucleotide phosphate  (cytoplasm)
   Genes: HMPREF1306_RS19380 or HMPREF1306_RS18015 or HMPREF1306_RS22470 or HMPREF1306_RS15160

18. 3-oxoacyl-[acyl-carrier-protein] synthase (n-C10:0), EC 2.3.1.41
   proton + Malonyl-[acyl-carrier protein] + Octanoyl-ACP (n-C8:0ACP) -> 3-Oxodecanoyl-[acyl-carrier protein] + acyl carrier protein + Carbon dioxide  (cytoplasm)
   Genes: (HMPREF1306_RS18025 and HMPREF1306_RS18005) or HMPREF1306_RS10005

19. 3-oxoacyl-[acyl-carrier-protein] reductase (n-C10:0), EC 1.1.1.100
   3-Oxodecanoyl-[acyl-carrier protein] + proton + Nicotinamide adenine dinucleotide phosphate - reduced <-> (R)-3-Hydroxydecanoyl-[acyl-carrier protein] + Nicotinamide adenine dinucleotide phosphate  (cytoplasm)
   Genes: HMPREF1306_RS19380 or HMPREF1306_RS18015 or HMPREF1306_RS22470 or HMPREF1306_RS15160

20. 3-hydroxyacyl-[acyl-carrier-protein] dehydratase (n-C10:0), EC 4.2.1.59
   (R)-3-Hydroxydecanoyl-[acyl-carrier protein] -> Water + trans-Dec-2-enoyl-[acyl-carrier protein]  (cytoplasm)

21. enoyl-[acyl-carrier-protein] reductase (NADH) (n-C10:0), EC 1.3.1.9
   proton + Nicotinamide adenine dinucleotide - reduced + trans-Dec-2-enoyl-[acyl-carrier protein] -> Decanoyl-ACP (n-C10:0ACP) + Nicotinamide adenine dinucleotide  (cytoplasm)
   Genes: HMPREF1306_RS17035

22. 3-oxoacyl-[acyl-carrier-protein] synthase (n-C12:0), EC 2.3.1.41
   Decanoyl-ACP (n-C10:0ACP) + proton + Malonyl-[acyl-carrier protein] -> 3-Oxododecanoyl-[acyl-carrier protein] + acyl carrier protein + Carbon dioxide  (cytoplasm)
   Genes: (HMPREF1306_RS18025 and HMPREF1306_RS18005) or HMPREF1306_RS10005

23. 3-oxoacyl-[acyl-carrier-protein] reductase (n-C12:0), EC 1.1.1.100
   3-Oxododecanoyl-[acyl-carrier protein] + proton + Nicotinamide adenine dinucleotide phosphate - reduced <-> (R)-3-Hydroxydodecanoyl-[acyl-carrier protein] + Nicotinamide adenine dinucleotide phosphate  (cytoplasm)
   Genes: HMPREF1306_RS18015 or HMPREF1306_RS19380 or HMPREF1306_RS15160 or HMPREF1306_RS22470

24. 3-hydroxyacyl-[acyl-carrier-protein] dehydratase (n-C12:0), EC 4.2.1.59
   (R)-3-Hydroxydodecanoyl-[acyl-carrier protein] -> Water + trans-Dodec-2-enoyl-[acyl-carrier protein]  (cytoplasm)

25. enoyl-[acyl-carrier-protein] reductase (NADH) (n-C12:0), EC 1.3.1.9
   proton + Nicotinamide adenine dinucleotide - reduced + trans-Dodec-2-enoyl-[acyl-carrier protein] -> Dodecanoyl-ACP (n-C12:0ACP) + Nicotinamide adenine dinucleotide  (cytoplasm)
   Genes: HMPREF1306_RS17035

26. 10-methyl-dodecanoyl-ACPmalonyl-[acyl-carrier-protein] C-acyltransferase (decarboxylating), EC 2.3.1.41
   10-methyl-dodecanoyl-ACP + proton + Malonyl-[acyl-carrier protein] -> 12-methyl-3-oxo-tetra-decanoyl-ACP + acyl carrier protein + Carbon dioxide  (cytoplasm)
   Genes: HMPREF1306_RS18005 and HMPREF1306_RS18025

27. 12-methyl-3-oxo-tetra-decanoyl-ACPNADP+ oxidoreductase, EC 1.1.1.100
   12-methyl-3-oxo-tetra-decanoyl-ACP + proton + Nicotinamide adenine dinucleotide phosphate - reduced <-> 12-methyl-3-hydroxy-tetra-decanoyl-ACP + Nicotinamide adenine dinucleotide phosphate  (cytoplasm)
   Genes: HMPREF1306_RS18015 or HMPREF1306_RS19380 or HMPREF1306_RS15160 or HMPREF1306_RS22470

28. 12-methyl-3-hydroxy-tetra-decanoyl-ACP hydro-lyase, EC 4.2.1.59
   12-methyl-3-hydroxy-tetra-decanoyl-ACP -> 12-methyl-trans-tetra-dec-2-enoyl-ACP + Water  (cytoplasm)

29. 12-methyl-trans-tetra-dec-2-enoyl-ACPNAD+ oxidoreductase (A-specific), EC 1.3.1.9
   12-methyl-trans-tetra-dec-2-enoyl-ACP + proton + Nicotinamide adenine dinucleotide - reduced -> 12-methyl-tetra-decanoyl-ACP + Nicotinamide adenine dinucleotide  (cytoplasm)
   Genes: HMPREF1306_RS17035

30. 12-methyl-tetra-decanoyl-ACPmalonyl-[acyl-carrier-protein] C-acyltransferase (decarboxylating), EC 2.3.1.41
   12-methyl-tetra-decanoyl-ACP + proton + Malonyl-[acyl-carrier protein] -> 14-methyl-3-oxo-hexa-decanoyl-ACP + acyl carrier protein + Carbon dioxide  (cytoplasm)
   Genes: HMPREF1306_RS18025 and HMPREF1306_RS18005

31. 14-methyl-3-oxo-hexa-decanoyl-ACPNADP+ oxidoreductase, EC 1.1.1.100
   14-methyl-3-oxo-hexa-decanoyl-ACP + proton + Nicotinamide adenine dinucleotide phosphate - reduced <-> 14-methyl-3-hydroxy-hexa-decanoyl-ACP + Nicotinamide adenine dinucleotide phosphate  (cytoplasm)
   Genes: HMPREF1306_RS19380 or HMPREF1306_RS18015 or HMPREF1306_RS22470 or HMPREF1306_RS15160

32. 14-methyl-3-hydroxy-hexa-decanoyl-ACP hydro-lyase, EC 4.2.1.59
   14-methyl-3-hydroxy-hexa-decanoyl-ACP -> 14-methyl-trans-hexa-dec-2-enoyl-ACP + Water  (cytoplasm)

33. 14-methyl-trans-hexa-dec-2-enoyl-ACPNAD+ oxidoreductase (A-specific), EC 1.3.1.9
   14-methyl-trans-hexa-dec-2-enoyl-ACP + proton + Nicotinamide adenine dinucleotide - reduced -> 14-methyl-hexa-decanoyl-ACP + Nicotinamide adenine dinucleotide  (cytoplasm)
   Genes: HMPREF1306_RS17035

34. 11-methyl-dodecanoyl-ACPmalonyl-[acyl-carrier-protein] C-acyltransferase (decarboxylating), EC 2.3.1.41
   11-methyl-dodecanoyl-ACP + proton + Malonyl-[acyl-carrier protein] -> 13-methyl-3-oxo-tetra-decanoyl-ACP + acyl carrier protein + Carbon dioxide  (cytoplasm)
   Genes: HMPREF1306_RS18005 and HMPREF1306_RS18025

35. 13-methyl-3-oxo-tetra-decanoyl-ACPNADP+ oxidoreductase, EC 1.1.1.100
   13-methyl-3-oxo-tetra-decanoyl-ACP + proton + Nicotinamide adenine dinucleotide phosphate - reduced <-> 13-methyl-3-hydroxy-tetra-decanoyl-ACP + Nicotinamide adenine dinucleotide phosphate  (cytoplasm)
   Genes: HMPREF1306_RS22470 or HMPREF1306_RS15160 or HMPREF1306_RS19380 or HMPREF1306_RS18015

36. 13-methyl-3-hydroxy-tetra-decanoyl-ACP hydro-lyase, EC 4.2.1.59
   13-methyl-3-hydroxy-tetra-decanoyl-ACP -> 13-methyl-trans-tetra-dec-2-enoyl-ACP + Water  (cytoplasm)

37. 13-methyl-trans-tetra-dec-2-enoyl-ACPNAD+ oxidoreductase (A-specific), EC 1.3.1.9
   13-methyl-trans-tetra-dec-2-enoyl-ACP + proton + Nicotinamide adenine dinucleotide - reduced -> 13-methyl-tetra-decanoyl-ACP + Nicotinamide adenine dinucleotide  (cytoplasm)
   Genes: HMPREF1306_RS17035

38. 13-methyl-tetra-decanoyl-ACPmalonyl-[acyl-carrier-protein] C-acyltransferase (decarboxylating), EC 2.3.1.41
   13-methyl-tetra-decanoyl-ACP + proton + Malonyl-[acyl-carrier protein] -> 15-methyl-3-oxo-hexa-decanoyl-ACP + acyl carrier protein + Carbon dioxide  (cytoplasm)
   Genes: HMPREF1306_RS18005 and HMPREF1306_RS18025

39. 15-methyl-3-oxo-hexa-decanoyl-ACPNADP+ oxidoreductase, EC 1.1.1.100
   15-methyl-3-oxo-hexa-decanoyl-ACP + proton + Nicotinamide adenine dinucleotide phosphate - reduced <-> 15-methyl-3-hydroxy-hexa-decanoyl-ACP + Nicotinamide adenine dinucleotide phosphate  (cytoplasm)
   Genes: HMPREF1306_RS18015 or HMPREF1306_RS19380 or HMPREF1306_RS15160 or HMPREF1306_RS22470

40. 15-methyl-3-hydroxy-hexa-decanoyl-ACP hydro-lyase, EC 4.2.1.59
   15-methyl-3-hydroxy-hexa-decanoyl-ACP -> 15-methyl-trans-hexa-dec-2-enoyl-ACP + Water  (cytoplasm)

41. 15-methyl-trans-hexa-dec-2-enoyl-ACPNAD+ oxidoreductase (A-specific), EC 1.3.1.9
   15-methyl-trans-hexa-dec-2-enoyl-ACP + proton + Nicotinamide adenine dinucleotide - reduced -> 15-methyl-hexa-decanoyl-ACP + Nicotinamide adenine dinucleotide  (cytoplasm)
   Genes: HMPREF1306_RS17035

42. 12-methyl-tridecanoyl-ACPmalonyl-[acyl-carrier-protein] C-acyltransferase (decarboxylating), EC 2.3.1.41
   12-methyl-tridecanoyl-ACP + proton + Malonyl-[acyl-carrier protein] -> 14-methyl-3-oxo-pentadecanoyl-ACP + acyl carrier protein + Carbon dioxide  (cytoplasm)
   Genes: HMPREF1306_RS18005 and HMPREF1306_RS18025

43. 14-methyl-3-oxo-pentadecanoyl-ACPNADP+ oxidoreductase, EC 1.1.1.100
   14-methyl-3-oxo-pentadecanoyl-ACP + proton + Nicotinamide adenine dinucleotide phosphate - reduced <-> 14-methyl-3-hydroxy-pentadecanoyl-ACP + Nicotinamide adenine dinucleotide phosphate  (cytoplasm)
   Genes: HMPREF1306_RS18015 or HMPREF1306_RS19380 or HMPREF1306_RS15160 or HMPREF1306_RS22470

44. 3-oxoacyl-[acyl-carrier-protein] synthase (n-C18:0), EC 2.3.1.41
   proton + Malonyl-[acyl-carrier protein] + Palmitoyl-ACP (n-C16:0ACP) -> 3-Oxooctadecanoyl-[acyl-carrier protein] + acyl carrier protein + Carbon dioxide  (cytoplasm)
   Genes: HMPREF1306_RS18005 and HMPREF1306_RS18025

45. 3-oxoacyl-[acyl-carrier-protein] reductase (n-C18:0), EC 1.1.1.100
   3-Oxooctadecanoyl-[acyl-carrier protein] + proton + Nicotinamide adenine dinucleotide phosphate - reduced <-> (R)-3-Hydroxyoctadecanoyl-[acyl-carrier protein] + Nicotinamide adenine dinucleotide phosphate  (cytoplasm)
   Genes: HMPREF1306_RS15160 or HMPREF1306_RS22470 or HMPREF1306_RS18015 or HMPREF1306_RS19380

46. 3-hydroxyacyl-[acyl-carrier-protein] dehydratase (n-C18:0), EC 4.2.1.59
   (R)-3-Hydroxyoctadecanoyl-[acyl-carrier protein] -> Water + trans-octadec-2-enoyl-[acyl-carrier protein]  (cytoplasm)

47. enoyl-[acyl-carrier-protein] reductase (NADH) (n-C18:0), EC 1.3.1.9
   proton + Nicotinamide adenine dinucleotide - reduced + trans-octadec-2-enoyl-[acyl-carrier protein] -> Nicotinamide adenine dinucleotide + Octadecanoyl-ACP (n-C18:0ACP)  (cytoplasm)
   Genes: HMPREF1306_RS17035

48. 2-methylpropionyl-ACPmalonyl-[acyl-carrier-protein] C-acyltransferase (decarboxylating), EC 2.3.1.41
   2-methylpropionyl-ACP,isobutyryl-ACP + proton + Malonyl-[acyl-carrier protein] -> 4-methyl-3-oxo-pentanoyl-ACP + acyl carrier protein + Carbon dioxide  (cytoplasm)
   Genes: HMPREF1306_RS18005 and HMPREF1306_RS18025

49. 4-methyl-3-oxo-pentanoyl-ACPNADP+ oxidoreductase, EC 1.1.1.100
   4-methyl-3-oxo-pentanoyl-ACP + proton + Nicotinamide adenine dinucleotide phosphate - reduced <-> 4-methyl-3-hydroxy-pentanoyl-ACP + Nicotinamide adenine dinucleotide phosphate  (cytoplasm)
   Genes: HMPREF1306_RS19380 or HMPREF1306_RS18015 or HMPREF1306_RS22470 or HMPREF1306_RS15160

50. 3-methylbutanoyl-ACPmalonyl-[acyl-carrier-protein] C-acyltransferase (decarboxylating), EC 2.3.1.41
   3-methylbutanoyl-ACP,isovaleryl-ACP + proton + Malonyl-[acyl-carrier protein] -> 5-methyl-3-oxo-hexanoyl-ACP + acyl carrier protein + Carbon dioxide  (cytoplasm)
   Genes: HMPREF1306_RS18005 and HMPREF1306_RS18025

51. 5-methyl-3-oxo-hexanoyl-ACPNADP+ oxidoreductase, EC 1.1.1.100
   5-methyl-3-oxo-hexanoyl-ACP + proton + Nicotinamide adenine dinucleotide phosphate - reduced <-> 5-methyl-3-hydroxy-hexanoyl-ACP + Nicotinamide adenine dinucleotide phosphate  (cytoplasm)
   Genes: HMPREF1306_RS22470 or HMPREF1306_RS15160 or HMPREF1306_RS19380 or HMPREF1306_RS18015

52. 5-methyl-3-hydroxy-hexanoyl-ACP hydro-lyase, EC 4.2.1.59
   5-methyl-3-hydroxy-hexanoyl-ACP -> 5-methyl-trans-hex-2-enoyl-ACP + Water  (cytoplasm)

53. 5-methyl-trans-hex-2-enoyl-ACPNAD+ oxidoreductase (A-specific), EC 1.3.1.9
   5-methyl-trans-hex-2-enoyl-ACP + proton + Nicotinamide adenine dinucleotide - reduced -> 5-methyl-hexanoyl-ACP + Nicotinamide adenine dinucleotide  (cytoplasm)
   Genes: HMPREF1306_RS17035

54. 5-methyl-hexanoyl-ACPmalonyl-[acyl-carrier-protein] C-acyltransferase (decarboxylating), EC 2.3.1.41
   5-methyl-hexanoyl-ACP + proton + Malonyl-[acyl-carrier protein] -> 7-methyl-3-oxo-octanoyl-ACP + acyl carrier protein + Carbon dioxide  (cytoplasm)
   Genes: HMPREF1306_RS18005 and HMPREF1306_RS18025

55. 7-methyl-3-oxo-octanoyl-ACPNADP+ oxidoreductase, EC 1.1.1.100
   7-methyl-3-oxo-octanoyl-ACP + proton + Nicotinamide adenine dinucleotide phosphate - reduced <-> 7-methyl-3-hydroxy-octanoyl-ACP + Nicotinamide adenine dinucleotide phosphate  (cytoplasm)
   Genes: HMPREF1306_RS22470 or HMPREF1306_RS15160 or HMPREF1306_RS19380 or HMPREF1306_RS18015

56. 7-methyl-3-hydroxy-octanoyl-ACP hydro-lyase, EC 4.2.1.59
   7-methyl-3-hydroxy-octanoyl-ACP -> 7-methyl-trans-oct-2-enoyl-ACP + Water  (cytoplasm)

57. 7-methyl-trans-oct-2-enoyl-ACPNAD+ oxidoreductase (A-specific), EC 1.3.1.9
   7-methyl-trans-oct-2-enoyl-ACP + proton + Nicotinamide adenine dinucleotide - reduced -> 7-methyl-octanoyl-ACP + Nicotinamide adenine dinucleotide  (cytoplasm)
   Genes: HMPREF1306_RS17035

58. 7-methyl-octanoyl-ACPmalonyl-[acyl-carrier-protein] C-acyltransferase (decarboxylating), EC 2.3.1.41
   7-methyl-octanoyl-ACP + proton + Malonyl-[acyl-carrier protein] -> 9-methyl-3-oxo-decanoyl-ACP + acyl carrier protein + Carbon dioxide  (cytoplasm)
   Genes: HMPREF1306_RS18025 and HMPREF1306_RS18005

59. 9-methyl-3-oxo-decanoyl-ACPNADP+ oxidoreductase, EC 1.1.1.100
   9-methyl-3-oxo-decanoyl-ACP + proton + Nicotinamide adenine dinucleotide phosphate - reduced <-> 9-methyl-3-hydroxy-decanoyl-ACP + Nicotinamide adenine dinucleotide phosphate  (cytoplasm)
   Genes: HMPREF1306_RS19380 or HMPREF1306_RS18015 or HMPREF1306_RS22470 or HMPREF1306_RS15160

60. 9-methyl-3-hydroxy-decanoyl-ACP hydro-lyase, EC 4.2.1.59
   9-methyl-3-hydroxy-decanoyl-ACP -> 9-methyl-trans-dec-2-enoyl-ACP + Water  (cytoplasm)

61. 9-methyl-trans-dec-2-enoyl-ACPNAD+ oxidoreductase (A-specific), EC 1.3.1.9
   9-methyl-trans-dec-2-enoyl-ACP + proton + Nicotinamide adenine dinucleotide - reduced -> 9-methyl-decanoyl-ACP + Nicotinamide adenine dinucleotide  (cytoplasm)
   Genes: HMPREF1306_RS17035

62. 9-methyl-decanoyl-ACPmalonyl-[acyl-carrier-protein] C-acyltransferase (decarboxylating), EC 2.3.1.41
   9-methyl-decanoyl-ACP + proton + Malonyl-[acyl-carrier protein] -> 11-methyl-3-oxo-dodecanoyl-ACP + acyl carrier protein + Carbon dioxide  (cytoplasm)
   Genes: HMPREF1306_RS18005 and HMPREF1306_RS18025

63. 11-methyl-3-oxo-dodecanoyl-ACPNADP+ oxidoreductase, EC 1.1.1.100
   11-methyl-3-oxo-dodecanoyl-ACP + proton + Nicotinamide adenine dinucleotide phosphate - reduced <-> 11-methyl-3-hydroxy-dodecanoyl-ACP + Nicotinamide adenine dinucleotide phosphate  (cytoplasm)
   Genes: HMPREF1306_RS15160 or HMPREF1306_RS22470 or HMPREF1306_RS18015 or HMPREF1306_RS19380

64. 11-methyl-3-hydroxy-dodecanoyl-ACP hydro-lyase, EC 4.2.1.59
   11-methyl-3-hydroxy-dodecanoyl-ACP -> 11-methyl-trans-dodec-2-enoyl-ACP + Water  (cytoplasm)

65. 11-methyl-trans-dodec-2-enoyl-ACPNAD+ oxidoreductase (A-specific), EC 1.3.1.9
   11-methyl-trans-dodec-2-enoyl-ACP + proton + Nicotinamide adenine dinucleotide - reduced -> 11-methyl-dodecanoyl-ACP + Nicotinamide adenine dinucleotide  (cytoplasm)
   Genes: HMPREF1306_RS17035

66. 4-methyl-3-oxo-hexanoyl-ACPmalonyl-[acyl-carrier-protein] C-acyltransferase (decarboxylating), EC 2.3.1.41
   2-methylbutanoyl-ACP,2-methylbutyryl-ACP + proton + Malonyl-[acyl-carrier protein] -> 4-methyl-3-oxo-hexanoyl-ACP + acyl carrier protein + Carbon dioxide  (cytoplasm)
   Genes: HMPREF1306_RS18005 and HMPREF1306_RS18025

67. 4-methyl-3-oxo-hexanoyl-ACPNADP+ oxidoreductase, EC 1.1.1.100
   4-methyl-3-oxo-hexanoyl-ACP + proton + Nicotinamide adenine dinucleotide phosphate - reduced <-> 4-methyl-3-hydroxy-hexanoyl-ACP + Nicotinamide adenine dinucleotide phosphate  (cytoplasm)
   Genes: HMPREF1306_RS22470 or HMPREF1306_RS15160 or HMPREF1306_RS19380 or HMPREF1306_RS18015

Subsystem: Fatty acid synthesis